Pathway: Nitrogen cycle - Sulfurimonas paralvinellae
KEGG pathway spal01310
Organism: Sulfurimonas paralvinellae (Prokaryotes > Bacteria > Campylobacterota > Sulfurimonas)
The steps and any description are KEGG's general ones. This genome's genes are matched to them by orthology.
Class: Pathway map

[Denitrification, nitrate => nitrogen (module M00529, complete in this genome)]
(1) Nitrate => Nitrite. Nitrite + Acceptor + H2O <=> Nitrate + Reduced acceptor (R00798, EC 1.7.99.-). Catalysed by nitrate reductase (cytochrome): napA (FM071_02970); nitrate reductase (cytochrome), electron transfer subunit: FM071_02985.
- Alternative to step 1: Nitrate => Nitrite. 2 Ferrocytochrome + Nitrate <=> 2 Ferricytochrome + Nitrite + H2O (R03071, EC 1.9.6.1). Catalysed by nitrate reductase (cytochrome): napA.
(2) Nitrite => Nitric oxide. Nitric oxide + H2O + Ferricytochrome c <=> Nitrite + Ferrocytochrome c + H+ (R00783, EC 1.7.2.1). Catalysed by nitrite reductase (NO-forming) / hydroxylamine reductase: FM071_03530. Alternatively: Nitric oxide + H2O + Oxidized azurin <=> Nitrite + Reduced azurin + H+ (R00785, EC 1.7.2.1). Catalysed by nitrite reductase (NO-forming) / hydroxylamine reductase: FM071_03530.
(3) Nitric oxide => Nitrous oxide. 2 Nitric oxide + 2 Ferrocytochrome c + 2 H+ <=> Nitrous oxide + 2 Ferricytochrome c + H2O (R00294, EC 1.7.2.5). Catalysed by nitric oxide reductase subunit C: FM071_03540; nitric oxide reductase subunit B: FM071_03535.
(4) Nitrous oxide => Nitrogen. Nitrogen + 2 Ferricytochrome c + H2O <=> Nitrous oxide + 2 Ferrocytochrome c + 2 H+ (R02804, EC 1.7.2.4). Catalysed by nitrous-oxide reductase: nosZ (FM071_09570).

[Further reactions]
- Nitrite => Ammonia. Ammonia + 2 H2O + 6 Oxidized ferredoxin <=> Nitrite + 6 Reduced ferredoxin + 6 H+ (R00790, EC 1.7.7.1). Catalysed by ferredoxin-nitrite reductase: FM071_00255, FM071_03045.

[Modules complete in this genome]
- Denitrification, nitrate => nitrogen (M00529)
